Bacillus_subtilis_subsp._subtilis_str._168_SEED_model (yw595/SEED): Reactions with no subsystem (part 4 of 5)
Organism: Bacillus subtilis subsp. subtilis str. 168
808 reactions and 519 genes.

486. 2',3'-Cyclic GMP 3'-nucleotidohydrolase, EC 3.1.4.16
   H2O + 2',3'-Cyclic GMP => Gp  (cytosol)
   Genes: peg.784

487. NCAIR synthetase and NCAIR mutase
   ATP + H2CO3 + AIR => ADP + Phosphate + H+ + 5'-Phosphoribosyl-4-carboxy-5-aminoimidazole  (cytosol)
   Genes: peg.643 and peg.644

488. ATP synthase (four protons for one ATP), EC 3.6.3.14, 7.1.2.2
   ADP [cytosol] + Phosphate [cytosol] + 4 H+ [extracellular] <=> H2O [cytosol] + ATP [cytosol] + 3 H+ [cytosol]
   Genes: peg.3687 and peg.3688 and peg.3689 and peg.3690 and peg.3691 and peg.3692 and peg.3693 and peg.3694 and peg.3695

489. arsenobetaine transport in via proton symport
   H+ [extracellular] + ARSENOBETAINE [extracellular] <=> H+ [cytosol] + ARSENOBETAINE [cytosol]
   Genes: peg.3010

490. ATP:Sedoheptulose 7-phosphate 1-phosphotransferase, EC 2.7.1.11
   ATP + Sedoheptulose7-phosphate <=> ADP + Sedoheptulose 1,7-bisphosphate  (cytosol)
   Genes: peg.2922

491. isopentadecanoyl-UDP-glucosyltransferase (monoglucosyl)
   UDP-glucose + 1,2-Diisopentadecanoyl-sn-glycerol <=> UDP + Monoglucosyl-1,2 diisopentadecanoylglycerol  (cytosol)
   Genes: peg.2198

492. isopentadecanoyl-UDP-glucosyltransferase (diglucosyl)
   UDP-glucose + Monoglucosyl-1,2 diisopentadecanoylglycerol <=> UDP + Diglucosyl-1,2 diisopentadecanoylglycerol  (cytosol)
   Genes: peg.2198

493. isopentadecanoyl-lipoteichoic acid synthesis (n=24), linked, unsubstituted, EC 2.7.8.12
   24 CDPglycerol + Diglucosyl-1,2 diisopentadecanoylglycerol <=> 24 CMP + Isopentadecanoyllipoteichoic acid (n=24), linked, unsubstituted  (cytosol)
   Genes: peg.3579

494. isopentadecanoyl-lipoteichoic acid synthesis (n=24), linked, glucose substituted, EC 2.4.1.52
   24 UDP-glucose + Isopentadecanoyllipoteichoic acid (n=24), linked, unsubstituted <=> 24 UDP + Isopentadecanoyllipoteichoic acid (n=24), linked, glucose substituted  (cytosol)
   Genes: peg.3580

495. isopentadecanoyl-lipoteichoic acid synthesis (n=24), unlinked, D-alanine substituted
   24 ATP + 24 D-Alanine + Isopentadecanoyllipoteichoic acid (n=24), linked, unsubstituted => 24 PPi + 24 AMP + Isopentadecanoyllipoteichoic acid (n=24), linked, D-alanine substituted  (cytosol)
   Genes: peg.3858

496. isopentadecanoyl-lipoteichoic acid synthesis (n=24), linked, N-acetylglucosamine substituted, EC 2.7.8.-
   24 UDP-N-acetylglucosamine + Isopentadecanoyllipoteichoic acid (n=24), linked, unsubstituted <=> 24 UDP + Isopentadecanoyllipoteichoic acid (n=24), linked, N-acetyl-D-glucosamine  (cytosol)
   Genes: peg.3559

497. NG,NG-Dimethyl-L-arginine dimethylamidohydrolase, EC 3.5.3.18
   H2O + NG,NG-Dimethyl-L-arginine => Citrulline + (CH3)2NH  (cytosol)
   Genes: peg.1304

498. N-(omega)-Hydroxyarginine,NADPH:oxygen oxidoreductase, EC 1.14.13.39
   NADPH + O2 + 2 N-(omega)-Hydroxyarginine <=> NADP + 3 H+ + 2 Citrulline + 2 NO  (cytosol)
   Genes: peg.763

499. nitric oxide, NADPH2:oxygen oxidoreductase, EC 1.14.12.17
   NADPH + 2 O2 + 2 NO <=> NADP + H+ + 2 Nitrate  (cytosol)
   Genes: peg.1306

500. nitric oxide, NAD(P)H2:oxygen oxidoreductase, EC 1.14.12.17
   NADH + 2 O2 + 2 NO <=> NAD + H+ + 2 Nitrate  (cytosol)
   Genes: peg.1306

501. nitrate transport in via proton symport
   H+ [extracellular] + Nitrate [extracellular] <=> H+ [cytosol] + Nitrate [cytosol]
   Genes: (peg.334) or (peg.3739)

502. Vitamin ABC transport
   H2O [cytosol] + ATP [cytosol] + Vitamin B12 [extracellular] => ADP [cytosol] + Phosphate [cytosol] + H+ [cytosol] + Vitamin B12 [cytosol]
   Genes: peg.3322 and peg.3323 and peg.3324

503. salicylate,NADH:oxygen oxidoreductase, EC 1.14.13.1
   NADH + O2 + 2 H+ + 4-Hydroxymethylsalicylate => H2O + NAD + CO2 + 4-Hydroxymethylcatechol  (cytosol)
   Genes: peg.723

504. Imidazole acetaldehyde:NAD+ oxidoreductase, EC 1.2.1.3
   H2O + NAD + Imidazole acetaldehyde <=> NADH + 2 H+ + 4-Imidazoleacetate  (cytosol)
   Genes: (peg.1936) or (peg.3801) or (peg.3888) or (peg.3991) or (peg.735)

505. D-galactose transport in via proton symport
   H+ [extracellular] + Galactose [extracellular] <=> H+ [cytosol] + Galactose [cytosol]
   Genes: peg.3402

506. Raffinose galactohydrolase, EC 3.2.1.22
   H2O + Melitose <=> Sucrose + Galactose  (cytosol)
   Genes: peg.3033

507. rxn03838, EC 3.2.1.22
   H2O + Manninotriose <=> Galactose + Melibiose  (cytosol)
   Genes: peg.3033

508. a-galactosidase (stachyose), EC 3.2.1.22
   H2O + Stachyose <=> Galactose + Melitose  (cytosol)
   Genes: peg.3033

509. melibiose transport in via symport
   H+ [extracellular] + Melibiose [extracellular] <=> H+ [cytosol] + Melibiose [cytosol]
   Genes: peg.1232

510. SERt2, EC 2.A.42.-.-
   L-Serine [extracellular] + H+ [extracellular] <=> L-Serine [cytosol] + H+ [cytosol]
   Genes: (peg.2712) or (peg.562)

511. INSt2r
   H+ [extracellular] + Inosine [extracellular] <=> H+ [cytosol] + Inosine [cytosol]
   Genes: (peg.3224 and peg.3907) or (peg.3907 and peg.3946)

512. isohexadecanoyl-UDP-glucosyltransferase (monoglucosyl)
   UDP-glucose + 1,2-Diisohexadecanoyl-sn-glycerol <=> UDP + Monoglucosyl-1,2 diisohexadecanoylglycerol  (cytosol)
   Genes: peg.2198

513. isohexadecanoyl-UDP-glucosyltransferase (diglucosyl)
   UDP-glucose + Monoglucosyl-1,2 diisohexadecanoylglycerol <=> UDP + Diglucosyl-1,2 diisohexadecanoylglycerol  (cytosol)
   Genes: peg.2198

514. isohexadecanoyl-lipoteichoic acid synthesis (n=24), linked, unsubstituted, EC 2.7.8.12
   24 CDPglycerol + Diglucosyl-1,2 diisohexadecanoylglycerol <=> 24 CMP + Isohexadecanoyllipoteichoic acid (n=24), linked, unsubstituted  (cytosol)
   Genes: peg.3579

515. isohexadecanoyl-lipoteichoic acid synthesis (n=24), unlinked, D-alanine substituted
   24 ATP + 24 D-Alanine + Isohexadecanoyllipoteichoic acid (n=24), linked, unsubstituted => 24 PPi + 24 AMP + Isohexadecanoyllipoteichoic acid (n=24), linked, D-alanine substituted  (cytosol)
   Genes: peg.3858

516. isohexadecanoyl-lipoteichoic acid synthesis (n=24), linked, N-acetylglucosamine substituted, EC 2.7.8.-
   24 UDP-N-acetylglucosamine + Isohexadecanoyllipoteichoic acid (n=24), linked, unsubstituted <=> 24 UDP + Isohexadecanoyllipoteichoic acid (n=24), linked, N-acetyl-D-glucosamine  (cytosol)
   Genes: peg.3559

517. isohexadecanoyl-lipoteichoic acid synthesis (n=24), linked, glucose substituted, EC 2.4.1.52
   24 UDP-glucose + Isohexadecanoyllipoteichoic acid (n=24), linked, unsubstituted <=> 24 UDP + Isohexadecanoyllipoteichoic acid (n=24), linked, glucose substituted  (cytosol)
   Genes: peg.3580

518. Fe(III)dicitrate-ABC transport, EC 3.6.3.34, 7.2.2.r
   H2O [cytosol] + ATP [cytosol] + Fe(III)dicitrate [extracellular] => ADP [cytosol] + Phosphate [cytosol] + H+ [cytosol] + Fe(III)dicitrate [cytosol]
   Genes: peg.844 and peg.845 and peg.846

519. methanesulfonate transport via ABC system
   H2O [cytosol] + ATP [cytosol] + methanesulfonate [extracellular] => ADP [cytosol] + Phosphate [cytosol] + H+ [cytosol] + methanesulfonate [cytosol]
   Genes: peg.882 and peg.883 and peg.884

520. FMNH2-dependent monooxygenase (methanesulfonate), EC 1.14.14.34
   O2 + FMNH2 + methanesulfonate => H2O + FMN + Formaldehyde + Sulfite  (cytosol)
   Genes: peg.885

521. FMNH2:NADP+ oxidoreductase, EC 1.5.1.29
   NADPH + FMN + H+ => NADP + FMNH2  (cytosol)
   Genes: peg.387

522. FMNH2-dependent monooxygenase (sulfoacetate)
   O2 + FMNH2 + Sulfoacetate => H2O + Glyoxalate + FMN + Sulfite  (cytosol)
   Genes: peg.885

523. (2R)-O-phospho-3-sulfolactate sulfo-lyase, EC 4.4.1.19
   (2R)-Phosphosulfolactate <=> Phosphoenolpyruvate + Sulfite  (cytosol)
   Genes: peg.1095

524. Phosphoenolpyruvate:UDP-N-acetyl-D-glucosamine, EC 2.5.1.7
   UDP-N-acetylglucosamine + Phosphoenolpyruvate <=> Phosphate + H+ + UDP-N-acetylglucosamine enolpyruvate  (cytosol)
   Genes: (peg.3683) or (peg.3717)

525. UDP-N-acetylmuramate:NADP+ oxidoreductase, EC 1.1.1.158, 1.3.1.98
   NADPH + H+ + UDP-N-acetylglucosamine enolpyruvate => NADP + UDP-MurNAc  (cytosol)
   Genes: peg.1525

526. FMN-dependent monooxygenase (hexanesulfonate)
   O2 + FMNH2 + hexanesulfonate => H2O + FMN + Sulfite + hexanal  (cytosol)
   Genes: peg.885

527. FMN-dependent monooxygenase (taurine), EC 1.14.14.5
   O2 + Taurine + FMNH2 => H2O + FMN + Sulfite + Aminoacetaldehyde  (cytosol)
   Genes: peg.885

528. FMNH2-dependent monooxygenase, EC 1.14.14.5
   O2 + FMNH2 + Isethionate => H2O + FMN + Sulfite + Glycolaldehyde  (cytosol)
   Genes: peg.885

529. glycolaldehyde:NAD+ oxidoreductase, EC 1.2.1.21
   H2O + NAD + Glycolaldehyde <=> NADH + 2 H+ + Glycolate  (cytosol)
   Genes: GAPFILLING

530. (S)-2-Hydroxy-acid:oxygen 2-oxidoreductase, EC 1.1.3.15
   O2 + Glycolate => H2O2 + Glyoxalate  (cytosol)
   Genes: peg.2871 and peg.2872

531. FMNH2-dependent monooxygenase (ethanesulfonate)
   O2 + FMNH2 + ethanesulfonate => H2O + FMN + Acetaldehyde + Sulfite  (cytosol)
   Genes: peg.885

532. FMNH2-dependent monooxygenase (butanesulfonate), EC 1.14.14.5
   O2 + FMNH2 + butanesulfonate => H2O + FMN + Sulfite + Butanal  (cytosol)
   Genes: peg.885

533. D-arabino-3-Hexulose 6-phosphate formaldehyde-lyase, EC 4.1.2.-
   Formaldehyde + D-Ribulose5-phosphate <=> D-arabino-6-Phospho-hex-3-ulose  (cytosol)
   Genes: peg.347

534. Orthophosphate-ABC transport, EC 3.6.3.27, 3.A.1.7.-, 7.3.2.1
   H2O [cytosol] + ATP [cytosol] + Phosphate [extracellular] <=> ADP [cytosol] + 2 Phosphate [cytosol] + H+ [cytosol]
   Genes: peg.2499 and peg.2500 and peg.2502 and peg.2503 and peg.2501

535. 3-Oxooctodecanoyl-ACP:malonyl-[acyl-carrier-protein] C-acyltransferase (decarboxylating), EC 2.3.1.0
   H+ + hexadecanoyl-acp + Malonyl-acyl-carrierprotein- => CO2 + ACP + 3-Oxooctodecanoyl-ACP  (cytosol)
   Genes: peg.1134 and peg.1135

536. 3-Hydroxyoctodecanoyl-ACP:NADP+ oxidoreductase, EC 1.1.1.0
   NADPH + H+ + 3-Oxooctodecanoyl-ACP <=> NADP + 3-Hydroxyoctodecanoyl-ACP  (cytosol)
   Genes: (peg.1593) or (peg.2945) or (peg.3296)

537. trans-Octodec-2-enoyl-ACP hydro-lyase, EC 4.2.1.0
   3-Hydroxyoctodecanoyl-ACP <=> H2O + trans-Octodec-2-enoyl-ACP  (cytosol)
   Genes: peg.3644

538. Octodecanoyl-ACP:NADP+ oxidoreductase (A-specific), EC 1.3.1.0
   NADPH + H+ + trans-Octodec-2-enoyl-ACP => NADP + Octodecanoyl-ACP  (cytosol)
   Genes: peg.864

539. trans-Octodec-2-enoyl-ACP:NAD+ oxidoreductase (A-specific), EC 1.3.1.0
   NADH + H+ + trans-Octodec-2-enoyl-ACP => NAD + Octodecanoyl-ACP  (cytosol)
   Genes: peg.1173

540. myristoyl-UDP-glucosyltransferase (monoglucosyl)
   UDP-glucose + 1,2-Diacyl-sn-glycerol ditetradecanoyl <=> UDP + Monoglucosyl-1,2 dimyristoylglycerol  (cytosol)
   Genes: peg.2198

541. myristoyl-UDP-glucosyltransferase (diglucosyl)
   UDP-glucose + Monoglucosyl-1,2 dimyristoylglycerol <=> UDP + Diglucosyl-1,2 dimyristoylglycerol  (cytosol)
   Genes: peg.2198

542. myristoyl-lipoteichoic acid synthesis (n=24), linked, unsubstituted, EC 2.7.8.12
   24 CDPglycerol + Diglucosyl-1,2 dimyristoylglycerol <=> 24 CMP + Myristoyllipoteichoic acid (n=24), linked, unsubstituted  (cytosol)
   Genes: peg.3579

543. myristoyl-lipoteichoic acid synthesis (n=24), linked, glucose substituted, EC 2.4.1.52
   24 UDP-glucose + Myristoyllipoteichoic acid (n=24), linked, unsubstituted <=> 24 UDP + Myristoyllipoteichoic acid (n=24), linked, glucose substituted  (cytosol)
   Genes: peg.3580

544. myristoyl-lipoteichoic acid synthesis (n=24), linked, N-acetylglucosamine substituted, EC 2.7.8.-
   24 UDP-N-acetylglucosamine + Myristoyllipoteichoic acid (n=24), linked, unsubstituted <=> 24 UDP + Myristoyllipoteichoic acid (n=24), linked, N-acetyl-D-glucosamine  (cytosol)
   Genes: peg.3559

545. myristoyl-lipoteichoic acid synthesis (n=24), unlinked, D-alanine substituted
   24 ATP + 24 D-Alanine + Myristoyllipoteichoic acid (n=24), linked, unsubstituted => 24 PPi + 24 AMP + 2 H+ + Myristoyllipoteichoic acid (n=24), linked, D-alanine substituted  (cytosol)
   Genes: peg.3858

546. iron (II) transport via ABC system
   H2O [cytosol] + ATP [cytosol] + Fe2+ [extracellular] => ADP [cytosol] + Phosphate [cytosol] + H+ [cytosol] + Fe2+ [cytosol]
   Genes: peg.161 and peg.162 and peg.163

547. (S)-3-Hydroxytetradecanoyl-CoA hydro-lyase, EC 4.2.1.17
   (S)-3-Hydroxytetradecanoyl-CoA <=> H2O + (2E)-Tetradecenoyl-CoA  (cytosol)
   Genes: (peg.1719) or (peg.2857)

548. acyl-CoA dehydrogenase (tetradecanoyl-CoA), EC 1.3.99.3
   NADH + H+ + (2E)-Tetradecenoyl-CoA => NAD + Myristoyl-CoA  (cytosol)
   Genes: (peg.3287) or (peg.3724) or (peg.452)

549. arsenite transporter via uniport
   Arsenite [cytosol] <=> Arsenite [extracellular]
   Genes: (peg.3610) or (peg.534)

550. UDPglucose pyrophosphohydrolase, EC 3.6.1.8
   H2O + UDP-glucose => Glucose-1-phosphate + UMP  (cytosol)
   Genes: peg.3243

551. Gly-Try ABC transporters, EC 3.A.1.5.-
   H2O [cytosol] + ATP [cytosol] + Gly-Tyr [extracellular] => ADP [cytosol] + Phosphate [cytosol] + Gly-Tyr [cytosol]
   Genes: (peg.1059) or (peg.1137 and peg.1138 and peg.1139 and peg.1141) or (peg.1144 and peg.1145 and peg.1146 and peg.1147 and peg.1148) or (peg.1295 and peg.1296 and peg.1297 and peg.1298) or (peg.1302)

552. D-sorbitol transport in via proton symport
   H+ [extracellular] + Sorbitol [extracellular] <=> H+ [cytosol] + Sorbitol [cytosol]
   Genes: peg.616

553. L-sorbitol transport via passive diffusion
   D-Gulitol [extracellular] <=> D-Gulitol [cytosol]
   Genes: peg.616

554. 2-Methyl-3-oxopropanoate:NAD+ oxidoreductase (CoA-propanoylating), EC 1.2.1.27
   NAD + CoA + 3-Oxo-2-methylpropanoate <=> NADH + CO2 + Propionyl-CoA  (cytosol)
   Genes: peg.3981

555. Propanoate:CoA ligase (ADP-forming), EC 6.2.1.13
   ATP + CoA + Propionate <=> ADP + Phosphate + Propionyl-CoA  (cytosol)
   Genes: peg.2971

556. Cytidine ion-coupled transport
   H+ [extracellular] + Cytidine [extracellular] <=> H+ [cytosol] + Cytidine [cytosol]
   Genes: (peg.3224 and peg.3907) or (peg.3907 and peg.3946)

557. GTP:cytidine 5'-phosphotransferase, EC 2.7.1.48
   GTP + Cytidine <=> GDP + CMP  (cytosol)
   Genes: peg.2736

558. UTP:cytidine 5'-phosphotransferase, EC 2.7.1.48
   UTP + Cytidine <=> UDP + CMP  (cytosol)
   Genes: peg.2736

559. ATP:cytidine 5'-phosphotransferase, EC 2.7.1.48
   ATP + Cytidine <=> ADP + CMP  (cytosol)
   Genes: peg.2736

560. LYSt3r
   L-Lysine [cytosol] + H+ [extracellular] <=> L-Lysine [extracellular] + H+ [cytosol]
   Genes: (peg.1086) or (peg.310)

561. FACOAL140(ISO), EC 6.2.1.3
   ATP + CoA + H+ + fa1 => PPi + AMP + fa1coa  (cytosol)
   Genes: (peg.1027) or (peg.1036) or (peg.1720) or (peg.1829) or (peg.2859) or (peg.417)

562. rxn04454, EC 4.1.99.-
   Isochorismate => Pyruvate + SALC  (cytosol)
   Genes: peg.1395

563. salicylate,NADH:oxygen oxidoreductase (1-hydroxylating,, EC 1.14.13.1
   NADH + O2 + 2 H+ + SALC => H2O + NAD + CO2 + Catechol  (cytosol)
   Genes: peg.723

564. deoxyguanosine transport in via proton symport
   H+ [extracellular] + Deoxyguanosine [extracellular] <=> H+ [cytosol] + Deoxyguanosine [cytosol]
   Genes: (peg.3224 and peg.3907) or (peg.3907 and peg.3946)

565. Isethionate transport via ABC system
   H2O [cytosol] + ATP [cytosol] + Isethionate [extracellular] => ADP [cytosol] + Phosphate [cytosol] + H+ [cytosol] + Isethionate [cytosol]
   Genes: peg.882 and peg.883 and peg.884

566. 2-oxoglutarate transport in via proton symport, EC 2.A.1.6.-
   2-Oxoglutarate [extracellular] + H+ [extracellular] <=> 2-Oxoglutarate [cytosol] + H+ [cytosol]
   Genes: (peg.2779) or (peg.757)

567. 3-Phospho-D-glyceroyl phosphate phosphohydrolase, EC 3.6.1.7
   H2O + 1,3-Bisphospho-D-glycerate => Phosphate + 2 H+ + 3-Phosphoglycerate  (cytosol)
   Genes: peg.764

568. Biotin ABC transporter
   H2O [cytosol] + ATP [cytosol] + BIOT [extracellular] => ADP [cytosol] + Phosphate [cytosol] + H+ [cytosol] + BIOT [cytosol]
   Genes: (peg.1037) or (peg.3209)

569. NADH dehydrogenase (ubiquinone-8 ), EC 1.6.5.2, 1.6.5.3, 1.6.5.9
   NADH + H+ + Ubiquinone-8 => NAD + Ubiquinol-8  (cytosol)
   Genes: (peg.1230) or (peg.183) or (peg.3216) or (peg.3226)

570. Dipeptide transport via ABC system (gly-glu)
   H2O [cytosol] + ATP [cytosol] + gly-glu-L [extracellular] => ADP [cytosol] + Phosphate [cytosol] + H+ [cytosol] + gly-glu-L [cytosol]
   Genes: (peg.1059) or (peg.1137 and peg.1138 and peg.1139 and peg.1141) or (peg.1144 and peg.1145 and peg.1146 and peg.1147 and peg.1148) or (peg.1295 and peg.1296 and peg.1297 and peg.1298) or (peg.1302)

571. manganese transport in via proton symport, EC 2.A.55.-.-
   Mn2+ [extracellular] + H+ [extracellular] => Mn2+ [cytosol] + H+ [cytosol]
   Genes: peg.436

572. formate transport in via proton symport
   Formate [extracellular] + H+ [extracellular] <=> Formate [cytosol] + H+ [cytosol]
   Genes: peg.2723

573. Formate:NAD+ oxidoreductase, EC 1.2.1.2
   NAD + Formate => NADH + CO2  (cytosol)
   Genes: (peg.1217) or (peg.1861) or (peg.2725) or (peg.3678) or (peg.4099)

574. Urea-1-carboxylate amidohydrolase, EC 3.5.1.54
   H2O + 3 H+ + Allophanate => 2 CO2 + 2 NH3  (cytosol)
   Genes: peg.409

575. Manganese-ABC transport, EC 3.6.3.35, 3.A.1.15.-, 7.2.2.c
   H2O [cytosol] + ATP [cytosol] + Mn2+ [extracellular] => ADP [cytosol] + Phosphate [cytosol] + Mn2+ [cytosol] + H+ [cytosol]
   Genes: peg.3077 and peg.3078 and peg.3079 and peg.3080

576. molybdate transport via ABC system, EC 3.6.3.29, 3.A.1.8.-
   H2O [cytosol] + ATP [cytosol] + Molybdate [extracellular] => ADP [cytosol] + Phosphate [cytosol] + H+ [cytosol] + Molybdate [cytosol]
   Genes: peg.3343 and peg.3344 and peg.3345

577. glucuronate transport in via proton symport, EC 2.A.1.14.-
   H+ [extracellular] + Glucuronate [extracellular] <=> H+ [cytosol] + Glucuronate [cytosol]
   Genes: peg.1237

578. sulfoacetate transport via ABC system
   H2O [cytosol] + ATP [cytosol] + Sulfoacetate [extracellular] => ADP [cytosol] + Phosphate [cytosol] + H+ [cytosol] + Sulfoacetate [cytosol]
   Genes: peg.882 and peg.883 and peg.884

579. (S)-3-Hydroxyhexadecanoyl-CoA:NAD+ oxidoreductase, EC 1.1.1.35
   NAD + (S)-3-Hydroxyhexadecanoyl-CoA <=> NADH + H+ + 3-Oxopalmitoyl-CoA  (cytosol)
   Genes: (peg.2420) or (peg.3289)

580. D-serine transport in/out via proton symport, EC 2.A.3.1.-
   H+ [extracellular] + D-Serine [extracellular] <=> H+ [cytosol] + D-Serine [cytosol]
   Genes: (peg.2712) or (peg.562)

581. (R,R)-Tartrate carboxy-lyase, EC 4.1.1.73
   H+ + Tartrate => CO2 + Glycerate  (cytosol)
   Genes: peg.401

582. (R)-Glycerate:NADP+ oxidoreductase, EC 1.1.1.60
   NADP + Glycerate <=> NADPH + H+ + Tartronate semialdehyde  (cytosol)
   Genes: peg.1398

583. Uridine ion-coupled transport
   H+ [extracellular] + Uridine [extracellular] <=> H+ [cytosol] + Uridine [cytosol]
   Genes: (peg.3224 and peg.3907) or (peg.3907 and peg.3946)

584. Uridine:orthophosphate ribosyltransferase, EC 2.4.2.3
   Phosphate + H+ + Uridine <=> Uracil + Ribose 1-phosphate  (cytosol)
   Genes: peg.3945

585. Uracil ion-coupled transport, EC 2.A.40.-.-
   H+ [extracellular] + Uracil [extracellular] <=> H+ [cytosol] + Uracil [cytosol]
   Genes: (peg.1550) or (peg.3654)

586. Nicotinate D-ribonucleoside:orthophosphate ribosyltransferase, EC 2.4.2.1
   Phosphate + Nicotinate D-ribonucleoside <=> Niacin + Ribose 1-phosphate  (cytosol)
   Genes: (peg.1967) or (peg.2354)

587. N-Ribosylnicotinamide:orthophosphate ribosyltransferase, EC 2.4.2.1
   Phosphate + N-Ribosylnicotinamide <=> Nicotinamide + Ribose 1-phosphate  (cytosol)
   Genes: (peg.1967) or (peg.2354)

588. ATP:nicotinamide-nucleotide adenylyltransferase, EC 2.7.7.18
   ATP + Nicotinamide ribonucleotide <=> NAD + PPi  (cytosol)
   Genes: peg.2567

589. L-Histidine-ABC transport, EC 3.6.3.21
   H2O [cytosol] + ATP [cytosol] + L-Histidine [extracellular] => ADP [cytosol] + Phosphate [cytosol] + H+ [cytosol] + L-Histidine [cytosol]
   Genes: peg.2937

590. potassium transport out via proton antiport, EC 2.A.37.-.-
   H+ [extracellular] + K+ [cytosol] <=> H+ [cytosol] + K+ [extracellular]
   Genes: (peg.1352) or (peg.1453) or (peg.2666) or (peg.3112 and peg.3113)

591. (S)-Hydroxyoctanoyl-CoA:NAD+ oxidoreductase, EC 1.1.1.35
   NAD + (S)-Hydroxyoctanoyl-CoA <=> NADH + H+ + 3-Oxooctanoyl-CoA  (cytosol)
   Genes: (peg.2420) or (peg.3289)

592. 4-Nitrophenyl phosphate phosphohydrolase, EC 3.1.3.1
   H2O + 4-Nitrophenyl phosphate => Phosphate + H+ + PNP  (cytosol)
   Genes: (peg.574) or (peg.941)

593. FACOAL150(anteiso), EC 6.2.1.3
   ATP + CoA + H+ + fa4 => PPi + AMP + fa4coa  (cytosol)
   Genes: (peg.1027) or (peg.1036) or (peg.1720) or (peg.1829) or (peg.2859) or (peg.417)

594. (S)-3-hydroxyacyl-CoA:NAD+ oxidoreductase, EC 1.1.1.35
   NAD + (3S)-3-Hydroxyadipyl-CoA <=> NADH + H+ + 3-Oxoadipyl-CoA  (cytosol)
   Genes: (peg.2420) or (peg.3289)

595. (S)-3-Hydroxydodecanoyl-CoA:NAD+ oxidoreductase, EC 1.1.1.35
   NAD + (S)-3-Hydroxydodecanoyl-CoA <=> NADH + H+ + 3-Oxododecanoyl-CoA  (cytosol)
   Genes: (peg.2420) or (peg.3289)

596. 4-Aminobutyraldehyde:NAD+ oxidoreductase, EC 1.2.1.3
   H2O + NADP + 4-Aminobutanal <=> NADPH + 2 H+ + GABA  (cytosol)
   Genes: (peg.1936) or (peg.3801) or (peg.3888) or (peg.3991) or (peg.735)

597. 4-aminobutanal:NAD+ 1-oxidoreductase, EC 1.2.1.3
   H2O + NAD + 4-Aminobutanal <=> NADH + 2 H+ + GABA  (cytosol)
   Genes: (peg.1936) or (peg.3801) or (peg.3888) or (peg.3991) or (peg.735)

598. 4-aminobutyrate transport in via proton symport
   H+ [extracellular] + GABA [extracellular] <=> H+ [cytosol] + GABA [cytosol]
   Genes: peg.631

599. Dipeptide transport via ABC system (cgly), EC 3.6.3.23, 3.A.1.5.-
   H2O [cytosol] + ATP [cytosol] + Cys-Gly [extracellular] => ADP [cytosol] + Phosphate [cytosol] + H+ [cytosol] + Cys-Gly [cytosol]
   Genes: (peg.1059) or (peg.1137 and peg.1138 and peg.1139 and peg.1141) or (peg.1144 and peg.1145 and peg.1146 and peg.1147 and peg.1148) or (peg.1295 and peg.1296 and peg.1297 and peg.1298) or (peg.1302)

600. palmitoyl-UDP-glucosyltransferase (monoglucosyl)
   UDP-glucose + 1,2-Diacyl-sn-glycerol dihexadecanoyl <=> UDP + Monoglucosyl-1,2 dipalmitoylglycerol  (cytosol)
   Genes: peg.2198

601. palmitoyl-UDP-glucosyltransferase (diglucosyl)
   UDP-glucose + Monoglucosyl-1,2 dipalmitoylglycerol <=> UDP + Diglucosyl-1,2 dipalmitoylglycerol  (cytosol)
   Genes: peg.2198

602. palmitoyl-lipoteichoic acid synthesis (n=24), linked, unsubstituted, EC 2.7.8.12
   24 CDPglycerol + Diglucosyl-1,2 dipalmitoylglycerol <=> 24 CMP + Palmitoyllipoteichoic acid (n=24), linked, unsubstituted  (cytosol)
   Genes: peg.3579

603. palmitoyl-lipoteichoic acid synthesis (n=24), unlinked, D-alanine substituted
   24 ATP + 24 D-Alanine + Palmitoyllipoteichoic acid (n=24), linked, unsubstituted => 24 PPi + 24 AMP + Palmitoyllipoteichoic acid (n=24), linked, D-alanine substituted  (cytosol)
   Genes: peg.3858

604. palmitoyl-lipoteichoic acid synthesis (n=24), linked, N-acetylglucosamine substituted, EC 2.7.8.-
   24 UDP-N-acetylglucosamine + Palmitoyllipoteichoic acid (n=24), linked, unsubstituted <=> 24 UDP + Palmitoyllipoteichoic acid (n=24), linked, N-acetyl-D-glucosamine  (cytosol)
   Genes: peg.3559

605. palmitoyl-lipoteichoic acid synthesis (n=24), linked, glucose substituted, EC 2.4.1.52
   24 UDP-glucose + Palmitoyllipoteichoic acid (n=24), linked, unsubstituted <=> 24 UDP + Palmitoyllipoteichoic acid (n=24), linked, glucose substituted  (cytosol)
   Genes: peg.3580

606. menauinol oxidase (7:2 protons)
   0.5 O2 [cytosol] + 4 H+ [cytosol] + mql7 [cytosol] => H2O [cytosol] + 4 H+ [extracellular] + Menaquinone 7 [cytosol]
   Genes: peg.3819 and peg.3820 and peg.3821 and peg.3822

607. cytochrome-c reductase (menaquinol 7: 3 protons), EC 1.10.2.2
   H+ [cytosol] + 2 Cytochrome c3+ [cytosol] + mql7 [cytosol] <=> 3 H+ [extracellular] + 2 Cytochrome c2+ [cytosol] + Menaquinone 7 [cytosol]
   Genes: peg.2258 and peg.2259 and peg.2260

608. cytochrome-c oxidase (H+/e- = 2), EC 1.9.3.1
   0.5 O2 [cytosol] + 6 H+ [cytosol] + 2 Cytochrome c2+ [cytosol] <=> H2O [cytosol] + 4 H+ [extracellular] + 2 Cytochrome c3+ [cytosol]
   Genes: peg.1491 and peg.1492 and peg.1493 and peg.1494

609. Arsenate transporter
   Arsenate [cytosol] => Arsenate [extracellular]
   Genes: (peg.3610) or (peg.534)

610. tartrate dehydrogenase, EC 1.1.1.93
   NAD + Tartrate <=> NADH + H+ + Oxaloglycolate  (cytosol)
   Genes: peg.401

611. meso-Tartaric acid:NAD+ oxidoreductase, EC 1.1.1.93
   NAD + meso-Tartrate <=> NADH + H+ + Oxaloglycolate  (cytosol)
   Genes: peg.401

612. heptosyltransferase IV (LPS core synthesis), EC 2.4.1.56
   ADP-L-glycero-D-manno-heptose + glucosyl-glucosyl-galactosyl-glucosyl-inner core oligosaccharide lipid A <=> ADP + core oligosaccharide lipid A  (cytosol)
   Genes: (peg.3091) or (peg.3094)

613. FACOAL150(ISO), EC 6.2.1.3
   ATP + CoA + H+ + fa3 => PPi + AMP + fa3coa  (cytosol)
   Genes: (peg.1027) or (peg.1036) or (peg.1720) or (peg.1829) or (peg.2859) or (peg.417)

614. Crotono-betaine ABC transport
   H2O [cytosol] + ATP [cytosol] + crotonobetaine [extracellular] => ADP [cytosol] + Phosphate [cytosol] + H+ [cytosol] + crotonobetaine [cytosol]
   Genes: peg.299 and peg.300 and peg.301

615. Choline ABC transport
   H2O [cytosol] + ATP [cytosol] + Choline sulfate [extracellular] => ADP [cytosol] + Phosphate [cytosol] + H+ [cytosol] + Choline sulfate [cytosol]
   Genes: (peg.3376 and peg.3377 and peg.3378 and peg.3379) or (peg.3386 and peg.3387 and peg.3388 and peg.3389)

616. rxn03931, EC 3.7.1.-
   H2O + DKDI => H+ + DKH  (cytosol)
   Genes: peg.3978

617. Thymidine ion-coupled transport
   H+ [extracellular] + Thymidine [extracellular] <=> H+ [cytosol] + Thymidine [cytosol]
   Genes: (peg.3224 and peg.3907) or (peg.3907 and peg.3946)

618. 4-oxalocrotonate tautomerase, EC 5.3.2.-
   2-Hydroxymuconate <=> 4-Oxalocrotonate  (cytosol)
   Genes: peg.3760

619. Octaprenyl-hydroxybenzoate decarboxylase, EC 4.1.1.-
   H+ + 3-Octaprenyl-4-hydroxybenzoate => CO2 + 2-Octaprenylphenol  (cytosol)
   Genes: peg.364

620. trans,trans-Farnesyl-diphosphate:isopentenyl-diphosphate, EC 2.5.1.29
   Isopentenyldiphosphate + Farnesyldiphosphate => PPi + Geranylgeranyl diphosphate  (cytosol)
   Genes: peg.2278 and peg.2280

621. Geranylgeranyl-diphosphate:geranylgeranyl-diphosphate, EC 2.5.1.32
   2 Geranylgeranyl diphosphate => PPi + Prephytoene diphosphate  (cytosol)
   Genes: peg.1080

622. prephytoene diphosphate:geranylgeranyl-diphosphate, EC 2.5.1.32
   Prephytoene diphosphate => PPi + Phytoene  (cytosol)
   Genes: peg.1080

623. prephytoene diphosphate:geranylgeranyl-diphosphate, EC 2.5.1.32
   Prephytoene diphosphate => PPi + 15-cis-Phytoene  (cytosol)
   Genes: peg.1080

624. GGTT, EC 2.5.1.81
   Isopentenyldiphosphate + Geranylgeranyl diphosphate => PPi + pendp  (cytosol)
   Genes: peg.2278 and peg.2280

625. PPTT, EC 2.5.1.33
   Isopentenyldiphosphate + pendp => PPi + all-trans-Hexaprenyl diphosphate  (cytosol)
   Genes: peg.2278 and peg.2280

626. trans-hexaprenyltranstransferase, EC 2.5.1.30
   Isopentenyldiphosphate + all-trans-Hexaprenyl diphosphate => PPi + all-trans-Heptaprenyl diphosphate  (cytosol)
   Genes: peg.2278 and peg.2280

627. rxn12008, EC 2.5.1.-
   Isopentenyldiphosphate + all-trans-Heptaprenyl diphosphate => PPi + Farnesylfarnesylgeraniol  (cytosol)
   Genes: INITIALGAPFILLING

628. 1,4-dihydroxy-2-naphthoate octaprenyltransferase, EC 2.5.1.74
   H+ + 1-4-Dihydroxy-2-naphthoate + Farnesylfarnesylgeraniol => CO2 + PPi + 2-Demethylmenaquinol 8  (cytosol)
   Genes: peg.3854

629. adenylate kinase (Inorganic triphosphate), EC 2.7.4.3
   AMP + H+ + Triphosphate <=> ADP + PPi  (cytosol)
   Genes: peg.137

630. Potassium uptake, EC 1.A.1.-.-
   K+ [extracellular] <=> K+ [cytosol]
   Genes: (peg.1423) or (peg.794)

631. ethanesulfonate transport via ABC system
   H2O [cytosol] + ATP [cytosol] + ethanesulfonate [extracellular] => ADP [cytosol] + Phosphate [cytosol] + H+ [cytosol] + ethanesulfonate [cytosol]
   Genes: peg.882 and peg.883 and peg.884

632. Carbonic acid hydro-lyase, EC 4.2.1.1
   H+ + H2CO3 <=> H2O + CO2  (cytosol)
   Genes: (peg.3072) or (peg.3473)

633. Dipeptide transport via ABC system (ala-glu), EC 3.A.1.5.-
   H2O [cytosol] + ATP [cytosol] + ala-L-glu-L [extracellular] => ADP [cytosol] + Phosphate [cytosol] + H+ [cytosol] + ala-L-glu-L [cytosol]
   Genes: (peg.1059) or (peg.1137 and peg.1138 and peg.1139 and peg.1141) or (peg.1144 and peg.1145 and peg.1146 and peg.1147 and peg.1148) or (peg.1295 and peg.1296 and peg.1297 and peg.1298) or (peg.1302)

634. Dipeptide transport via ABC system (gly-gln), EC 3.6.3.23, 3.A.1.5.-
   H2O [cytosol] + ATP [cytosol] + Gly-Gln [extracellular] => ADP [cytosol] + Phosphate [cytosol] + H+ [cytosol] + Gly-Gln [cytosol]
   Genes: (peg.1059) or (peg.1137 and peg.1138 and peg.1139 and peg.1141) or (peg.1144 and peg.1145 and peg.1146 and peg.1147 and peg.1148) or (peg.1295 and peg.1296 and peg.1297 and peg.1298) or (peg.1302)

635. L-Methionine ABC transport, EC 3.6.3.22
   H2O [cytosol] + ATP [cytosol] + L-Methionine [extracellular] => ADP [cytosol] + Phosphate [cytosol] + L-Methionine [cytosol] + H+ [cytosol]
   Genes: (peg.3045) or (peg.3278 and peg.3279 and peg.3280) or (peg.911)

636. Branched chain amino acid:H+ symporter (Isoleucine)
   H+ [extracellular] + L-Isoleucine [extracellular] <=> H+ [cytosol] + L-Isoleucine [cytosol]
   Genes: (peg.2671 and peg.2672 and peg.2673) or (peg.2963)

637. ATP:D-ribulose 5-phosphotransferase, EC 2.7.1.16
   ATP + D-Ribulose <=> ADP + D-Ribulose5-phosphate  (cytosol)
   Genes: peg.2882

638. isotetradecanoyl-UDP-glucosyltransferase (monoglucosyl)
   UDP-glucose + 1,2-Diisotetradecanoyl-sn-glycerol <=> UDP + Monoglucosyl-1,2 diisotetradecanoylglycerol  (cytosol)
   Genes: peg.2198

639. isotetradecanoyl-UDP-glucosyltransferase (diglucosyl)
   UDP-glucose + Monoglucosyl-1,2 diisotetradecanoylglycerol <=> UDP + Diglucosyl-1,2 diisotetradecanoylglycerol  (cytosol)
   Genes: peg.2198

640. isotetradecanoyl-lipoteichoic acid synthesis (n=24), linked, unsubstituted, EC 2.7.8.12
   24 CDPglycerol + Diglucosyl-1,2 diisotetradecanoylglycerol <=> 24 CMP + Isotetradecanoyllipoteichoic acid (n=24), linked, unsubstituted  (cytosol)
   Genes: peg.3579

641. isotetradecanoyl-lipoteichoic acid synthesis (n=24), linked, N-acetylglucosamine substituted, EC 2.7.8.-
   24 UDP-N-acetylglucosamine + Isotetradecanoyllipoteichoic acid (n=24), linked, unsubstituted <=> 24 UDP + Isotetradecanoyllipoteichoic acid (n=24), linked, N-acetyl-D-glucosamine  (cytosol)
   Genes: peg.3559

642. isotetradecanoyl-lipoteichoic acid synthesis (n=24), unlinked, D-alanine substituted
   24 ATP + 24 D-Alanine + Isotetradecanoyllipoteichoic acid (n=24), linked, unsubstituted => 24 PPi + 24 AMP + Isotetradecanoyllipoteichoic acid (n=24), linked, D-alanine substituted  (cytosol)
   Genes: peg.3858

643. isotetradecanoyl-lipoteichoic acid synthesis (n=24), linked, glucose substituted, EC 2.4.1.52
   24 UDP-glucose + Isotetradecanoyllipoteichoic acid (n=24), linked, unsubstituted <=> 24 UDP + Isotetradecanoyllipoteichoic acid (n=24), linked, glucose substituted  (cytosol)
   Genes: peg.3580

644. ATP:L-rhamnulose 1-phosphotransferase, EC 2.7.1.5
   ATP + L-Lyxulose <=> ADP + L-Xylulose 1-phosphate  (cytosol)
   Genes: peg.3123

645. Dipeptide transport via ABC system (gly-asn), EC 3.A.1.5.-
   H2O [cytosol] + ATP [cytosol] + gly-asn-L [extracellular] => ADP [cytosol] + Phosphate [cytosol] + H+ [cytosol] + gly-asn-L [cytosol]
   Genes: (peg.1059) or (peg.1137 and peg.1138 and peg.1139 and peg.1141) or (peg.1144 and peg.1145 and peg.1146 and peg.1147 and peg.1148) or (peg.1295 and peg.1296 and peg.1297 and peg.1298) or (peg.1302)

646. (S)-Hydroxydecanoyl-CoA:NAD+ oxidoreductase, EC 1.1.1.35
   NAD + (S)-Hydroxydecanoyl-CoA <=> NADH + H+ + 3-Oxodecanoyl-CoA  (cytosol)
   Genes: (peg.2420) or (peg.3289)

647. FACOAL170(anteiso), EC 6.2.1.3
   ATP + CoA + H+ + fa12 => PPi + AMP + fa12coa  (cytosol)
   Genes: (peg.1027) or (peg.1036) or (peg.1720) or (peg.1829) or (peg.2859) or (peg.417)

648. cadmium transport out via ABC system, EC 3.6.3.3, 3.6.3.46, 3.A.3.-.-
   H2O [cytosol] + ATP [cytosol] + Cd2+ [cytosol] => ADP [cytosol] + Phosphate [cytosol] + H+ [cytosol] + Cd2+ [extracellular]
   Genes: (peg.1387) or (peg.3355)

649. cadminum transport out via antiport
   H+ [extracellular] + K+ [extracellular] + Cd2+ [cytosol] <=> H+ [cytosol] + K+ [cytosol] + Cd2+ [extracellular]
   Genes: peg.2667

650. Maltotriose transport via ABC system, EC 3.6.3.18
   H2O [cytosol] + ATP [cytosol] + Amylotriose [extracellular] => ADP [cytosol] + Phosphate [cytosol] + H+ [cytosol] + Amylotriose [cytosol]
   Genes: (peg.3420 and peg.3421 and peg.3422) or (peg.3465 and peg.3466 and peg.3467)